One subsystem of MDAMB_231 (SysBioChalmers/EnzymeConstrained_humanModels), a genome-scale metabolic model of Homo sapiens: 9 reactions and 12 genes.

reaction | equation | compartment | EC | gene rule | PMID
HMR_4078 | H2O + O2 + spermine → 3-amino-propanal + H2O2 + spermidine | cytosol | 1.5.3.17 | SMOX | -
Aldehyde Dehydrogenase (NAD+) | 3-amino-propanal + H2O + NADP+ → beta-alanine + 2 H+ + NADPH | cytosol | 1.2.1.3 | ALDH3A2 or ALDH2 or ALDH1B1 or ALDH9A1 or ALDH7A1 | -
HMR_7993 | 3-amino-propanal + H2O + NAD+ → beta-alanine + 2 H+ + NADH | cytosol | 1.2.1.3 | ALDH3A2 or ALDH2 or ALDH1B1 or ALDH9A1 or ALDH7A1 | -
HMR_4174 | aspartate + H+ → beta-alanine + CO2 | cytosol | 4.1.1.11, 4.1.1.15 | GAD1 | 10411630, 12887686, 1516767, 2878977, 6387051, 6707648
HMR_4427 | carnosine + H2O → beta-alanine + histidine | cytosol | 3.4.13.3, 3.4.13.20 | CNDP2 | 2334521, 4026801
HMR_4689 | 4-aminobutanal + H2O + NAD+ → 4-aminobutyrate + 2 H+ + NADH | cytosol | - | ALDH9A1 | -
HMR_4735 | acrylyl-CoA + H2O ⇌ 3-hydroxypropionyl-CoA | mitochondria | 4.2.1.17 | HADHA and EHHADH and ECHS1 | 10671535
HMR_7992 | 1,3-diaminopropane + H2O + O2 → 3-amino-propanal + H+ + H2O2 + NH3 | cytosol | 1.4.3.6, 1.4.3.21, 1.4.3.22 | AOC2 | -
1, 3-Diaminopropane:Oxygen Oxidoreductase (Deaminating) | 1,3-diaminopropane + H2O + O2 → 3-amino-propanal + H2O2 + NH4+ | cytosol | 1.4.3.6 | AOC2 | 15035803, 8920635, 9653080

Subsystem: Beta-alanine metabolism